Drug metabolism in Escherichia coli O104 H4 str 11 4632 C5
Subsystem of AGORA2 Escherichia coli O104 H4 str 11 4632 C5, a genome-scale metabolic model of Escherichia coli O104 H4 str 11 4632 C5, version 2.01. It holds 185 reactions and 4 genes.

1. 1-hydroxy S-ibuprofen beta-glucuronidase (1HIBUP_S_GLCAASE)
   1-hydroxy S-ibuprofen-glucuronide + H2O -> 1-hydroxy S-ibuprofen + D-glucuronate + H+  (cytosol)
   Genes: 1068621.3.3628_56.peg

2. 1-OH-midazolam-glucuronide beta-glucuronidase (1HMDGLUC_GLCAASE)
   1-OH-midazolam-glucuronide + H2O -> 1-OH-midazolam + D-glucuronate  (cytosol)
   Genes: 1068621.3.3628_56.peg

3. 2-hydroxy-atorvastatin-acyl-glucuronide beta-glucuronidase (2HATVACIDGLUC_GLCAASE)
   2-hydroxy-atorvastatin-acyl-glucuronide + H2O -> 2-hydroxy-atorvastatin-acid / ortho-hydroxy-atorvastatin acid + D-glucuronate + H+  (cytosol)
   Genes: 1068621.3.3628_56.peg

4. 2-hydroxy-atorvastatin-lactone-glucuronide beta-glucuronidase (2HATVLACGLUC_GLCAASE)
   2-hydroxy-atorvastatin-lactone-glucuronide + H2O -> 2-hydroxy-atorvastatin-lactone / ortho-hydroxy-atorvastatin lactone + D-glucuronate  (cytosol)
   Genes: 1068621.3.3628_56.peg

5. 2-hydroxy-S-ibuprofen beta-glucuronidase (2HIBUP_S_GLCAASE)
   2-hydroxy S-ibuprofen-glucuronide + H2O -> 2-hydroxy-S-ibuprofen + D-glucuronate + H+  (cytosol)
   Genes: 1068621.3.3628_56.peg

6. 2-Hydroxy Carbamazepine Glucuronide beta-glucuronidase (2OH_CBZ_GLC_GLCAASE)
   2-Hydroxy Carbamazepine Glucuronide + H2O -> 2-Hydroxycarbamazepine + D-glucuronate  (cytosol)
   Genes: 1068621.3.3628_56.peg

7. 2-Hydroxymetronidazole Glucuronide beta-glucuronidase (2OH_MTZ_GLC_GLCAASE)
   2-Hydroxymetronidazole Glucuronide + H2O -> 2-Hydroxymetronidazole + D-glucuronate  (cytosol)
   Genes: 1068621.3.3628_56.peg

8. 3-hydroxy S-ibuprofen beta-glucuronidase (3HIBUP_S_GLCAASE)
   3-hydroxy S-ibuprofen-glucuronide + H2O -> 3-hydroxy S-ibuprofen + D-glucuronate + H+  (cytosol)
   Genes: 1068621.3.3628_56.peg

9. 3-Hydroxy Carbamazepine Glucuronide beta-glucuronidase (3OH_CBZ_GLC_GLCAASE)
   3-Hydroxy Carbamazepine Glucuronide + H2O -> 3-Hydroxycarbamazepine + D-glucuronate  (cytosol)
   Genes: 1068621.3.3628_56.peg

10. 3-Hydroxydesloratadine Glucuronide beta-glucuronidase (3OH_DLOR_GLC_GLCAASE)
   3-Hydroxydesloratadine Glucuronide + H2O -> 3-Hydroxydesloratadine + D-glucuronate  (cytosol)
   Genes: 1068621.3.3628_56.peg

11. 3-Hydroxy N-Desethylamiodarone Glucuronide (3-Hydroxy_MDEA_Glc) (M15) beta-glucuronidase (3OH_MDEA_GLC_GLCAASE)
   3-Hydroxy N-Desethylamiodarone Glucuronide (3-Hydroxy_MDEA_Glc) (M15) + H2O -> 3-Hydroxy N-Desethylamiodarone (3-Hydroxy_MDEA) (M8) + D-glucuronate  (cytosol)
   Genes: 1068621.3.3628_56.peg

12. 3-Hydroxymorphinan O-Glucuronide beta-glucuronidase (3OH_MXN_GLC_GLCAASE)
   3-Hydroxymorphinan O-Glucuronide + H2O -> 3-Hydroxymorphinan + D-glucuronate  (cytosol)
   Genes: 1068621.3.3628_56.peg

13. 4-Dehydroxytempol 1-O-Glucuronide beta-glucuronidase (4DH_TPNO_1GLC_GLCAASE)
   4-Dehydroxytempol 1-O-Glucuronide + H2O -> 4-Dehydroxytempol + D-glucuronate + H+  (cytosol)
   Genes: 1068621.3.3628_56.peg

14. 4-OH-midazolam-glucuronide beta-glucuronidase (4HMDGLUC_GLCAASE)
   4-OH-midazolam-glucuronide + H2O -> 4-OH-midazolam + D-glucuronate  (cytosol)
   Genes: 1068621.3.3628_56.peg

15. 4-Hydroxydiclofenac Glucuronide beta-glucuronidase (4OH_DCF_GLC_GLCAASE)
   4-Hydroxydiclofenac Glucuronide + H2O -> 4-Hydroxydiclofenac + D-glucuronate + H+  (cytosol)
   Genes: 1068621.3.3628_56.peg

16. 4-Hydroxybenzyl Ketoprofen Glucuronide beta-glucuronidase (4OH_KP_GLC_GLCAASE)
   4-Hydroxybenzyl Ketoprofen Glucuronide + H2O -> 4-Hydroxybenzyl Ketoprofen + D-glucuronate + H+  (cytosol)
   Genes: 1068621.3.3628_56.peg

17. 4-Hydroxy Levamisole Glucuronide beta-glucuronidase (4OH_LEVOLE_GLC_GLCAASE)
   4-Hydroxy Levamisole Glucuronide + H2O -> 4-Hydroxy Levamisole (M1) + D-glucuronate  (cytosol)
   Genes: 1068621.3.3628_56.peg

18. 4-Hydroxymethamphetamine Glucuronide beta-glucuronidase (4OH_METH_GLC_GLCAASE)
   4-Hydroxymethamphetamine Glucuronide + H2O -> 4-Hydroxymethamphetamine + D-glucuronate + H+  (cytosol)
   Genes: 1068621.3.3628_56.peg

19. 4-Hydroxypropranolol Glucuronide beta-glucuronidase (4OH_PROPL_GLC_GLCAASE)
   4-Hydroxypropranolol Glucuronide + H2O -> 4-Hydroxypropanolol + D-glucuronate  (cytosol)
   Genes: 1068621.3.3628_56.peg

20. 4-Hydroxy Triazolam Glucuronide beta-glucuronidase (4OH_TRZ_GLC_GLCAASE)
   4-Hydroxy Triazolam Glucuronide + H2O -> 4-Hydroxytriazolam + D-glucuronate  (cytosol)
   Genes: 1068621.3.3628_56.peg

21. 4-Hydroxyvoriconazole Glucuronide beta-glucuronidase (4OH_VCZ_GLC_GLCAASE)
   4-Hydroxyvoriconazole Glucuronide + H2O -> 4-Hydroxyvoriconazole + D-glucuronate + H+  (cytosol)
   Genes: 1068621.3.3628_56.peg

22. Dihydrouracil Dehydrogenase (NADP) (5,6-dihydro-fluorouracil) (56DFURADH)
   5,6-Dihydro-5-fluorouracil + NADP+ <-> 5-Fluorouracil + H+ + NADPH  (cytosol)
   Genes: 1068621.3.4320_36.peg

23. 5-hydroxy-fluvastatin-glucuronide beta-glucuronidase (5OHFVSGLU_GLCAASE)
   5-hydroxy-fluvastatin-glucuronide + H2O -> 5-hydroxy-fluvastatin + D-glucuronate  (cytosol)
   Genes: 1068621.3.3628_56.peg

24. 5-Hydroxy-Sulfapyridine-O-Glucuronide beta-glucuronidase (5OH_SULFP_GLC_GLCAASE)
   5-Hydroxy-Sulfapyridine-O-Glucuronide + H2O -> 5-Hydroxy-Sulfapyridine + D-glucuronate + H+  (cytosol)
   Genes: 1068621.3.3628_56.peg

25. 6-beta-OH-gliclazide-glucuronide beta-glucuronidase (6BHGLZGLC_GLCAASE)
   6-beta-OH-gliclazide-glucuronide + H2O -> 6-beta-OH-gliclazide + D-glucuronate  (cytosol)
   Genes: 1068621.3.3628_56.peg

26. 6-hydroxy-fluvastatin-glucuronide beta-glucuronidase (6OHFVSGLU_GLCAASE)
   6-hydroxy-fluvastatin-glucuronide + H2O -> 6-hydroxy-fluvastatin + D-glucuronate  (cytosol)
   Genes: 1068621.3.3628_56.peg

27. 7-beta-OH-gliclazide beta-glucuronidase (7BHGLZ_GLCAASE)
   7-beta-OH-gliclazide-glucuronide + H2O -> 7-beta-OH-gliclazide + D-glucuronate  (cytosol)
   Genes: 1068621.3.3628_56.peg

28. 7-hydroxy-Efavirenz Glucuronide beta-glucuronidase (7OH_EFV_GLC_GLCAASE)
   7-hydroxy-Efavirenz Glucuronide + H2O -> 7-hydroxy-Efavirenz + D-glucuronate + H+  (cytosol)
   Genes: 1068621.3.3628_56.peg

29. 8 14-Dihydroxyefavirenz Glucuronide beta-glucuronidase (814DIOH_EFV_GLC_GLCAASE)
   8,14-Dihydroxyefavirenz Glucuronide + H2O -> 8,14-Dihydroxyefavirenz + D-glucuronate + H+  (cytosol)
   Genes: 1068621.3.3628_56.peg

30. 8-hydroxy-Efavirenz Glucuronide beta-glucuronidase (8OH_EFV_GLC_GLCAASE)
   8-hydroxy-Efavirenz Glucuronide + H2O -> 8-hydroxy-Efavirenz + D-glucuronate + H+  (cytosol)
   Genes: 1068621.3.3628_56.peg

31. 5-aminosalicylic acid acetylation (AC5ASAc)
   5-Aminosalicylic Acid (Mesalamine) + Acetyl-CoA -> N-Acetyl-5-Aminosalicylic Acid + CoA  (cytosol)
   Genes: 1068621.3.3423_48.peg

32. Acetaminophen glucuronide beta-glucuronidase (ACMPGLU_GLCAASE)
   Acetaminophen glucuronide + H2O -> acetaminophen/ paracetamol + D-glucuronate  (cytosol)
   Genes: 1068621.3.3628_56.peg

33. Acetaminophen Glucuronide beta-glucuronidase (ACMP_GLC_GLCAASE)
   Acetaminophen Glucuronide + H2O -> acetaminophen/ paracetamol + D-glucuronate  (cytosol)
   Genes: 1068621.3.3628_56.peg

34. Acetyl 4-Aminobenzoylglycine Glucuronide beta-glucuronidase (AC_AMN_B_GLY_GLC_GLCAASE)
   Acetyl 4-Aminobenzoylglycine Glucuronide + H2O -> Acetyl 4-Aminobenzoylglycine + D-glucuronate  (cytosol)
   Genes: 1068621.3.3628_56.peg

35. Glycerone Phosphate Phosphohydrolase (Fostamatinib), periplasmatic (ALKP_R788epp)
   O2 [periplasm] + R788 (Fostamatinib) [periplasm] -> CO2 [periplasm] + H+ [cytosol] + phosphate [cytosol] + R406 [periplasm]

36. 4-Hydroxyalprazolam Glucuronide beta-glucuronidase (ALPZ_4OH_GLC_GLCAASE)
   4-Hydroxyalprazolam Glucuronide + H2O -> 4-Hydroxyalprazolam + D-glucuronate  (cytosol)
   Genes: 1068621.3.3628_56.peg

37. Alpha-Hydroxyalprazolam Glucuronide beta-glucuronidase (ALPZ_AOH_GLC_GLCAASE)
   Alpha-Hydroxyalprazolam Glucuronide + H2O -> Alpha-Hydroxyalprazolam + D-glucuronate  (cytosol)
   Genes: 1068621.3.3628_56.peg

38. Desmethylalfentanil Glucuronide (AM14 Glucuronide) beta-glucuronidase (AM14_GLC_GLCAASE)
   Desmethylalfentanil Glucuronide (AM14 Glucuronide) + H2O -> Desmethylalfentanil (AM14) + D-glucuronate + H+  (cytosol)
   Genes: 1068621.3.3628_56.peg

39. AM1c-glucuronide (cyclosporine) beta-glucuronidase (AM1CGLC_GLCAASE)
   AM1c-glucuronide (cyclosporine) + H2O -> AM1c (cyclosporine) + D-glucuronate  (cytosol)
   Genes: 1068621.3.3628_56.peg

40. N-(4-Hydroxyphenyl)Propanamide Glucuronide (AM5 Glucuronide) beta-glucuronidase (AM5_GLC_GLCAASE)
   N-(4-Hydroxyphenyl)Propanamide Glucuronide (AM5 Glucuronide) + H2O -> N-(4-Hydroxyphenyl)Propanamide (AM5) + D-glucuronate + H+  (cytosol)
   Genes: 1068621.3.3628_56.peg

41. Desmethylnoralfentanil Glucuronide (AM6 Glucuronide) beta-glucuronidase (AM6_GLC_GLCAASE)
   Desmethylnoralfentanil Glucuronide (AM6 Glucuronide) + H2O -> Desmethylnoralfentanil (AM6) + D-glucuronate + H+  (cytosol)
   Genes: 1068621.3.3628_56.peg

42. Carboxylamiodarone Glucuronide (M19) beta-glucuronidase (AMIO_C_GLC_GLCAASE)
   Carboxylamiodarone Glucuronide (M19) + H2O -> Carboxylamiodarone (M12) + D-glucuronate + H+  (cytosol)
   Genes: 1068621.3.3628_56.peg

43. Amiodarone Glucuronide (M16) beta-glucuronidase (AMIO_GLC_GLCAASE)
   Amiodarone Glucuronide (M16) + H2O -> Amiodarone + D-glucuronate + H+  (cytosol)
   Genes: 1068621.3.3628_56.peg

44. Amantadine M6 Glucuronide beta-glucuronidase (AMNTD_M6_GLC_GLCAASE)
   Amantadine M6 Glucuronide + H2O -> Oxidation Product Of M3 M6 + D-glucuronate  (cytosol)
   Genes: 1068621.3.3628_56.peg

45. 4-Aminobenzoylglycine Glucuronide beta-glucuronidase (AMN_B_GLY_GLC_GLCAASE)
   4-Aminobenzoylglycine Glucuronide + H2O -> 4-Aminobenzoylglycine + D-glucuronate  (cytosol)
   Genes: 1068621.3.3628_56.peg

46. atorvastatin-acyl-glucuronide / G2 beta-glucuronidase (ATVACYLGLUC_GLCAASE)
   atorvastatin-acyl-glucuronide / G2 -> atorvastatin-lactone + D-glucuronate  (cytosol)
   Genes: 1068621.3.3628_56.peg

47. atorvastatin-ether-glucuronide -G1 beta-glucuronidase (ATVETHGLUC_GLCAASE)
   atorvastatin-ether-glucuronide -G1 + 2 H2O -> atorvastatin-acid + 2 D-glucuronate  (cytosol)
   Genes: 1068621.3.3628_56.peg

48. atorvastatin-lactone-ether-glucuronide / G3 beta-glucuronidase (ATVLACGLUC_GLCAASE)
   atorvastatin-lactone-ether-glucuronide / G3 + H2O -> atorvastatin-lactone + D-glucuronate  (cytosol)
   Genes: 1068621.3.3628_56.peg

49. Bis-(P-Hydroxy-Phenyl)-Pyridyl-2-Methane Glucuronide beta-glucuronidase (BHPM_GLC_GLCAASE)
   Bis-(P-Hydroxy-Phenyl)-Pyridyl-2-Methane Glucuronide + H2O -> (Bis-(P-Hydroxyphenyl)-Pyridyl-2-Methane + D-glucuronate + H+  (cytosol)
   Genes: 1068621.3.3628_56.peg

50. BILR M10 beta-glucuronidase (BILR_M10_GLCAASE)
   BILR M10 + H2O -> BILR 355 + D-glucuronate + H+  (cytosol)
   Genes: 1068621.3.3628_56.peg

51. BILR M12 beta-glucuronidase (BILR_M12_GLCAASE)
   BILR M12 + H2O -> BILR M7 + D-glucuronate + H+  (cytosol)
   Genes: 1068621.3.3628_56.peg

52. BILR M15 beta-glucuronidase (BILR_M15_GLCAASE)
   BILR M15 + H2O -> BILR M14 + D-glucuronate + H+  (cytosol)
   Genes: 1068621.3.3628_56.peg

53. BILR M16 beta-glucuronidase (BILR_M16_GLCAASE)
   BILR M16 + H2O -> BILR 355 + D-glucuronate + H+  (cytosol)
   Genes: 1068621.3.3628_56.peg

54. Bosentan Glucuronide beta-glucuronidase (BSN_GLC_GLCAASE)
   Bosentan Glucuronide + H2O -> Bosentan + D-glucuronate + H+  (cytosol)
   Genes: 1068621.3.3628_56.peg

55. Benzoic Acid Glucuronide beta-glucuronidase (BZ_GLC_GLCAASE)
   Benzoic Acid Glucuronide + H2O -> benzoate + D-glucuronate + H+  (cytosol)
   Genes: 1068621.3.3628_56.peg

56. Chloramphenicol Microbiota nitroreduction, periplasmatic (CAP_NRepp)
   Chloramphenicol [periplasm] + H+ [cytosol] + NADPH [cytosol] <-> H2O [cytosol] + NADP+ [cytosol] + Nitrosochloramphenicol [periplasm]

57. S-carboxy ibuprofen beta-glucuronidase (CARIBUP_S_GLCAASE)
   S-carboxy ibuprofen glucuronide + H2O -> S-carboxy ibuprofen + D-glucuronate + H+  (cytosol)
   Genes: 1068621.3.3628_56.peg

58. Carbamazepine Glucuronide beta-glucuronidase (CBZ_GLC_GLCAASE)
   Carbamazepine Glucuronide + H2O -> Carbamazepine + D-glucuronate  (cytosol)
   Genes: 1068621.3.3628_56.peg

59. Cytochrome Cbb3 oxidase (Ubiquinol), periplasmatic (CCOuqpp)
   4 H+ [cytosol] + 0.5 O2 [cytosol] + Ubiquinol-8 [cytosol] -> H2O [cytosol] + 4 H+ [periplasm] + Ubiquinone-8 [cytosol]

60. CD6168 Glucuronide beta-glucuronidase (CD6168_GLC_GLCAASE)
   CD6168 Glucuronide + H2O -> CD6168 + D-glucuronate + 2 H+  (cytosol)
   Genes: 1068621.3.3628_56.peg

61. Chloramphenicol 3-Glucuronide beta-glucuronidase (CHLPHNCL_GLC_GLCAASE)
   Chloramphenicol 3-Glucuronide + H2O -> Chloramphenicol + D-glucuronate  (cytosol)
   Genes: 1068621.3.3628_56.peg

62. Carboxycelecoxib Glucuronide beta-glucuronidase (CLCXB_C_GLC_GLCAASE)
   Carboxycelecoxib Glucuronide + H2O -> Carboxycelecoxib + D-glucuronate + H+  (cytosol)
   Genes: 1068621.3.3628_56.peg

63. Celecoxib Glucuronide beta-glucuronidase (CLCXB_GLC_GLCAASE)
   Celecoxib Glucuronide + H2O -> Celecoxib + D-glucuronate  (cytosol)
   Genes: 1068621.3.3628_56.peg

64. Clopidogrel Acyl-Beta-D-Glucuronide beta-glucuronidase (CLOBI_GLC_GLCAASE)
   Clopidogrel Acyl-Beta-D-Glucuronide + H2O -> Clopidogrel Carboxylic Acid + D-glucuronate  (cytosol)
   Genes: 1068621.3.3628_56.peg

65. cerivastatin-M1-glucuronide beta-glucuronidase (CVM1GLUC_GLCAASE)
   cerivastatin-M1-glucuronide + H2O -> cerivastatin-M1 + D-glucuronate  (cytosol)
   Genes: 1068621.3.3628_56.peg

66. cerivastatin-M23-glucuronide beta-glucuronidase (CVM23GLUC_GLCAASE)
   cerivastatin-M23-glucuronide + H2O -> cerivastatin-M23 + D-glucuronate  (cytosol)
   Genes: 1068621.3.3628_56.peg

67. Clonazepam Microbiota nitroreduction, periplasmatic (CZP_NRepp)
   Clonazepam [periplasm] + 3 H+ [cytosol] + 3 NADPH [cytosol] <-> 7-Aminoclonazepam [periplasm] + 2 H2O [cytosol] + 3 NADP+ [cytosol]

68. Deaminated Amiodarone Glucuronide (M14) beta-glucuronidase (DAA_GLC_GLCAASE)
   Deaminated Amiodarone Glucuronide (M14) + H2O -> Deaminated Amiodarone (M5) + D-glucuronate  (cytosol)
   Genes: 1068621.3.3628_56.peg

69. Diclofenac Acyl Glucuronide beta-glucuronidase (DCF_GLC_GLCAASE)
   Diclofenac Acyl Glucuronide + H2O -> Diclofenac + D-glucuronate + H+  (cytosol)
   Genes: 1068621.3.3628_56.peg

70. Di-N-Desethylamiodarone Glucuronide Conjugate (DDEA_Glc) beta-glucuronidase (DDEA_GLC_GLCAASE)
   Di-N-Desethylamiodarone Glucuronide Conjugate (DDEA_Glc) + H2O -> Di-N-Desethylamiodarone (DDEA) + D-glucuronate  (cytosol)
   Genes: 1068621.3.3628_56.peg

71. Desmethylastemozole Glucuronide beta-glucuronidase (DES_ASTZL_GLC_GLCAASE)
   Desmethylastemozole Glucuronide + H2O -> Desmethylastemizole + D-glucuronate  (cytosol)
   Genes: 1068621.3.3628_56.peg

72. Digoxin 16-Glucuronide beta-glucuronidase (DIGOXIN_GLC_GLCAASE)
   Digoxin 16-Glucuronide + H2O -> Digoxin + D-glucuronate + H+  (cytosol)
   Genes: 1068621.3.3628_56.peg

73. Deleobuvir Glucuronide beta-glucuronidase (DLB_GLC_GLCAASE)
   Deleobuvir Glucuronide + H2O -> Deleobuvir + D-glucuronate + 2 H+  (cytosol)
   Genes: 1068621.3.3628_56.peg

74. Donepezil Metabolite M11 beta-glucuronidase (DNPZ_M11_GLCAASE)
   Donepezil Metabolite M11 + H2O -> 6-O-Desmethyldonepezil + D-glucuronate  (cytosol)
   Genes: 1068621.3.3628_56.peg

75. Donepezil Metabolite M12 beta-glucuronidase (DNPZ_M12_GLCAASE)
   Donepezil Metabolite M12 + H2O -> 5-O-Desmethyl Donepezil + D-glucuronate  (cytosol)
   Genes: 1068621.3.3628_56.peg

76. Donepezil Metabolite M13 beta-glucuronidase (DNPZ_M13_GLCAASE)
   Donepezil Metabolite M13 + H2O -> Donepezil Metabolite M9 + D-glucuronate  (cytosol)
   Genes: 1068621.3.3628_56.peg

77. Donepezil Metabolite M14 beta-glucuronidase (DNPZ_M14_GLCAASE)
   Donepezil Metabolite M14 + H2O -> Donepezil Metabolite M9 + D-glucuronate  (cytosol)
   Genes: 1068621.3.3628_56.peg

78. Etravarine Dihydroxylated Glucuronide beta-glucuronidase (DOH_ETR_GLC_GLCAASE)
   Etravarine Dihydroxylated Glucuronide + H2O -> Etravarine Dihydroxylated (M4, M5, M6) + D-glucuronate + H+  (cytosol)
   Genes: 1068621.3.3628_56.peg

79. Dihydroxyvoriconazole Glucuronide beta-glucuronidase (DOH_VCZ_GLC_GLCAASE)
   Dihydroxyvoriconazole Glucuronide + H2O -> Dihydroxyvoriconazole + D-glucuronate + H+  (cytosol)
   Genes: 1068621.3.3628_56.peg

80. Dextrorphan O-Glucuronide beta-glucuronidase (DXO_GLC_GLCAASE)
   Dextrorphan O-Glucuronide + H2O -> Dextrorphan + D-glucuronate + H+  (cytosol)
   Genes: 1068621.3.3628_56.peg

81. Efavirenz Glucuronide beta-glucuronidase (EFV_GLC_GLCAASE)
   Efavirenz Glucuronide + H2O -> Efavirenz + D-glucuronate + H+  (cytosol)
   Genes: 1068621.3.3628_56.peg

82. Eltrombopag Glucuronide (M2) beta-glucuronidase (ELTR_GLC_GLCAASE)
   Eltrombopag Glucuronide (M2) + H2O -> Eltrombopag + D-glucuronate + H+  (cytosol)
   Genes: 1068621.3.3628_56.peg

83. Eltrombopag M4 (Glucuronide Conjugate) beta-glucuronidase (ELTR_M4_GLCAASE)
   Eltrombopag M4 (Glucuronide Conjugate) + H2O -> D-glucuronate + H+ + Sb_Y (Intermediate Of M4)  (cytosol)
   Genes: 1068621.3.3628_56.peg

84. Estradiol-17-glucuronide beta-glucuronidase (ESTRADIOLGLC_GLCAASE)
   17beta-estradiol 3-glucosiduronic acid + H2O -> Estradiol c + D-glucuronate + H+  (cytosol)
   Genes: 1068621.3.3628_56.peg

85. Estriol-16-glucuronide beta-glucuronidase (ESTRIOLGLC_GLCAASE)
   16-Glucuronide-estriol + H2O -> Estriol c + D-glucuronate + H+  (cytosol)
   Genes: 1068621.3.3628_56.peg

86. Estrone-3-glucuronide beta-glucuronidase (ESTRONEGLC_GLCAASE)
   estrone 3-glucosiduronic acid + H2O -> Estrone cytosol + D-glucuronate + H+  (cytosol)
   Genes: 1068621.3.3628_56.peg

87. Ezetimibe Glucuronide beta-glucuronidase (EZTMB_GLC_GLCAASE)
   Ezetimibe Glucuronide + H2O -> Ezetimibe + D-glucuronate  (cytosol)
   Genes: 1068621.3.3628_56.peg

88. Cytosine Deaminase (5-Fluorocytosine) (FCSND)
   5-Fluorocytosine + H2O + H+ -> 5-Fluorouracil + Ammonium  (cytosol)
   Genes: 1068621.3.2062.peg

89. Cytosine Deaminase (5-Fluorocytosine), periplasmatic (FCSNDepp)
   5-Fluorocytosine + H2O + H+ -> 5-Fluorouracil + Ammonium  (periplasm)

90. fluvstatin-glucuronide beta-glucuronidase (FVSGLUC_GLCAASE)
   fluvstatin-glucuronide + H2O -> fluvastatin + D-glucuronate  (cytosol)
   Genes: 1068621.3.3628_56.peg

91. des-isopropyl-dihydro-fluvastatin-tetranor-glucuronide beta-glucuronidase (FVSTETGLU_GLCAASE)
   des-isopropyl-dihydro-fluvastatin-tetranor-glucuronide + H2O -> des-isopropyl-dihydro-fluvastatin-tetranor + D-glucuronate  (cytosol)
   Genes: 1068621.3.3628_56.peg

92. Galantamine Glucuronide beta-glucuronidase (GLTMN_GLC_GLCAASE)
   Galantamine Glucuronide + H2O -> D-glucuronate + Galantamine  (cytosol)
   Genes: 1068621.3.3628_56.peg

93. Gemfibrozil 1-O-Beta-Glucuronide beta-glucuronidase (GMFL_GLC_GLCAASE)
   Gemfibrozil 1-O-Beta-Glucuronide + H2O -> D-glucuronate + Gemfibrozil + H+  (cytosol)
   Genes: 1068621.3.3628_56.peg

94. M3 Glucuronide beta-glucuronidase (GMFL_MIII_GLC_GLCAASE)
   M3 Glucuronide + H2O -> D-glucuronate + Gemfibrozil M3 (Benzoic Acid Metabolite) + H+  (cytosol)
   Genes: 1068621.3.3628_56.peg

95. M2 Glucuronide beta-glucuronidase (GMFL_MII_GLC_GLCAASE)
   M2 Glucuronide + H2O -> D-glucuronate + Gemfibrozil M2 (Benzyl Alcohol Metabolite) + H+  (cytosol)
   Genes: 1068621.3.3628_56.peg

96. M1 Glucuronide beta-glucuronidase (GMFL_MI_GLC_GLCAASE)
   M1 Glucuronide + H2O -> D-glucuronate + Gemfibrozil M1 (4-Ring Hydroxylated Metabolite) + H+  (cytosol)
   Genes: 1068621.3.3628_56.peg

97. glucuronide-thiomethyl-acetaminophen conjugate beta-glucuronidase (GTACMP_GLCAASE)
   glucuronide-thiomethyl-acetaminophen conjugate + H2O -> D-glucuronate + thiomethyl-conjugate-acetaminophen  (cytosol)
   Genes: 1068621.3.3628_56.peg

98. H+/K+ Gastric/Non-Gastric P-ATPase And ABC ATPase, periplasmatic (HKtpp), EC 3.6.3.10, 3.6.3.12
   ATP [cytosol] + H2O [cytosol] + potassium [periplasm] -> ADP [cytosol] + H+ [periplasm] + potassium [cytosol] + phosphate [cytosol]

99. Hesperetin 3 7-Diglucuronide beta-glucuronidase (HST_37_DIGLC_GLCAASE)
   H2O + Hesperetin 3,7-Diglucuronide -> D-glucuronate + Hesperetin 7-O-Glucuronide (Aglycone Of Hesperidin)  (cytosol)
   Genes: 1068621.3.3628_56.peg

100. Hesperetin 7-O-Glucuronide (Aglycone Of Hesperidin) beta-glucuronidase (HST_7_GLC_GLCAASE)
   H2O + Hesperetin 7-O-Glucuronide (Aglycone Of Hesperidin) -> D-glucuronate + Hesperetin  (cytosol)
   Genes: 1068621.3.3628_56.peg

101. Hesperetin 3 7-Diglucuronide beta-glucuronidase (HST_37_DIGLC_GLCAASE2)
   H2O + Hesperetin 3,7-Diglucuronide -> D-glucuronate + Hesperetin 3-O-Glucuronide (Aglycone Of Hesperidin)  (cytosol)
   Genes: 1068621.3.3628_56.peg

102. Hesperetin 3-O-Glucuronide (Aglycone Of Hesperidin) beta-glucuronidase (HST_3_GLC_GLCAASE)
   H2O + Hesperetin 3-O-Glucuronide (Aglycone Of Hesperidin) -> D-glucuronate + Hesperetin  (cytosol)
   Genes: 1068621.3.3628_56.peg

103. Hesperetin 3-O-Glucuronide 7-Sulfate beta-glucuronidase (HST_3GLC_7S_GLCAASE)
   H2O + Hesperetin 3-O-Glucuronide 7-Sulfate -> D-glucuronate + H+ + Hesperetin 7-O-Sulfate  (cytosol)
   Genes: 1068621.3.3628_56.peg

104. Hesperetin 7-O-Glucuronide 3-Sulfate beta-glucuronidase (HST_7GLC_3S_GLCAASE)
   H2O + Hesperetin 7-O-Glucuronide 3-Sulfate -> D-glucuronate + H+ + Hesperetin 3-O-Sulfate  (cytosol)
   Genes: 1068621.3.3628_56.peg

105. ibuprofen acyl glucuronide beta-glucuronidase (IBUPGLUC_GLCAASE)
   H2O + ibuprofen acyl glucuronide -> D-glucuronate + H+ + ibuprofen-S  (cytosol)
   Genes: 1068621.3.3628_56.peg

106. Indomethacin Glucuronide beta-glucuronidase (IMN_GLC_GLCAASE)
   H2O + Indomethacin Glucuronide -> D-glucuronate + H+ + Indomethacin  (cytosol)
   Genes: 1068621.3.3628_56.peg

107. Indanyl Glucuronide M1 beta-glucuronidase (INV_M1_GLCAASE)
   H2O + Indanyl Glucuronide M1 -> D-glucuronate + H+ + Indinavir  (cytosol)
   Genes: 1068621.3.3628_56.peg

108. 5-aminosalicylic acid acetylation (ISNZDAc)
   Acetyl-CoA + Isoniazid <-> N-Acetylisoniazid + CoA  (cytosol)
   Genes: 1068621.3.3423_48.peg

109. Isosorbide 5-Mononitrate 2-Beta-D-Glucuronide beta-glucuronidase (ISOSORBIDE_5MN_GLC_GLCAASE)
   H2O + Isosorbide 5-Mononitrate 2-Beta-D-Glucuronide -> D-glucuronate + Isosorbide 5-Mononitrate  (cytosol)
   Genes: 1068621.3.3628_56.peg

110. Ketoprofen Glucuronide beta-glucuronidase (KPROFEN_GLC_GLCAASE)
   H2O + Ketoprofen Glucuronide -> D-glucuronate + H+ + Ketoprofen (2-(3-Benzoylphenyl)Propionic Acid)  (cytosol)
   Genes: 1068621.3.3628_56.peg

111. Losartan-N1-glucuronide beta-glucuronidase (LSTN1GLUC_GLCAASE)
   H2O + Losartan-N1-glucuronide -> D-glucuronate + H+ + Losartan  (cytosol)
   Genes: 1068621.3.3628_56.peg

112. Losartan-M4 (glucuronide derivative) beta-glucuronidase (LSTNM4_GLCAASE)
   H2O + Losartan-M4 (glucuronide derivative) -> D-glucuronate + H+ + Losartan-E3174/ losartan-M6  (cytosol)
   Genes: 1068621.3.3628_56.peg

113. Losartan-N2-glucuronide / Losartan-M7 beta-glucuronidase (LSTNM7_GLCAASE)
   H2O + Losartan-N2-glucuronide / Losartan-M7 -> D-glucuronate + H+ + Losartan  (cytosol)
   Genes: 1068621.3.3628_56.peg

114. Midazolam-glucuronide beta-glucuronidase (MDZGLC_GLCAASE)
   H2O + Midazolam-Glucuronide -> D-glucuronate + H+ + Midazolam  (cytosol)
   Genes: 1068621.3.3628_56.peg

115. Midazolam Glucuronide beta-glucuronidase (MDZ_GLC_GLCAASE)
   H2O + Midazolam Glucuronide -> D-glucuronate + Midazolam  (cytosol)
   Genes: 1068621.3.3628_56.peg

116. Misonidazole Glucuronide beta-glucuronidase (MISO_GLC_GLCAASE)
   H2O + Misonidazole Glucuronide -> D-glucuronate + Misonidazole  (cytosol)
   Genes: 1068621.3.3628_56.peg

117. Morphine 3-Glucuronide beta-glucuronidase (MRPHN_3GLC_GLCAASE)
   H2O + Morphine 3-Glucuronide -> D-glucuronate + H+ + Morphine  (cytosol)
   Genes: 1068621.3.3628_56.peg

118. Morphine 6-Glucuronide beta-glucuronidase (MRPHN_6GLC_GLCAASE)
   H2O + Morphine 6-Glucuronide -> D-glucuronate + H+ + Morphine  (cytosol)
   Genes: 1068621.3.3628_56.peg

119. Metronidazole Beta-D-Glucuronide beta-glucuronidase (MTZ_GLC_GLCAASE)
   H2O + Metronidazole Beta-D-Glucuronide -> D-glucuronate + Metronidazole  (cytosol)
   Genes: 1068621.3.3628_56.peg

120. Nisoldipine (M5) Glucuronide beta-glucuronidase (NSLDP_M5_GLC_GLCAASE)
   H2O + Nisoldipine (M5) Glucuronide -> D-glucuronate + H+ + Nisoldipine (M5)  (cytosol)
   Genes: 1068621.3.3628_56.peg

121. Norverapamil Glucuronide beta-glucuronidase (NVERP_GLC_GLCAASE)
   H2O + H+ + Norverapamil Glucuronide -> D-glucuronate + Norverapamil  (cytosol)
   Genes: 1068621.3.3628_56.peg

122. beta-glucuronidase reaction product export Norverapamil, periplasmatic (NVERPtepp)
   Norverapamil [cytosol] -> Norverapamil [periplasm]

123. Nitrazepam Microbiota nitroreduction, periplasmatic (NZP_NRepp)
   3 H+ [periplasm] + 3 NADPH [cytosol] + Nitrazepam, Benzalin, Neozepam [periplasm] <-> 7-Amino Nitrozepam [periplasm] + 2 H2O [periplasm] + 3 NADP+ [cytosol]

124. N-Hydroxylated Phenacetin Glucuronide beta-glucuronidase (N_OH_PHTN_GLC_GLCAASE)
   N-Hydroxylated Phenacetin Glucuronide + H2O -> N-Hydroxylated Phenacetin + D-glucuronate  (cytosol)
   Genes: 1068621.3.3628_56.peg

125. O-Desmethylepigalantamine Glucuronide beta-glucuronidase (ODSM_EGLTMN_GLC_GLCAASE)
   H2O + O-Desmethylepigalantamine Glucuronide -> D-glucuronate + O-Desmethylepigalantamine  (cytosol)
   Genes: 1068621.3.3628_56.peg

126. O-Desmethylgalantamine Glucuronide beta-glucuronidase (ODSM_GLTMN_GLC_GLCAASE)
   H2O + O-Desmethylgalantamine Glucuronide -> D-glucuronate + O-Desmethylgalantamine  (cytosol)
   Genes: 1068621.3.3628_56.peg

127. Etravarine Monohydroxylated Glucuronide (M7) beta-glucuronidase (OH_ETR_GLC_GLCAASE)
   H2O + Etravarine Monohydroxylated Glucuronide (M7) -> D-glucuronate + H+ + Etravarine Monohydroxylated (M1, M2, M3)  (cytosol)
   Genes: 1068621.3.3628_56.peg

128. Phenobarbital O-Glucuronide beta-glucuronidase (OH_PBL_GLC_GLCAASE)
   H2O + Phenobarbital O-Glucuronide -> D-glucuronate + P-Hydroxyphenobarbital  (cytosol)
   Genes: 1068621.3.3628_56.peg

129. 3-(3-Hydroxyphenyl)Propionate Glucuronide beta-glucuronidase (PHPPA_GLC_GLCAASE)
   H2O + 3-(3-Hydroxyphenyl)Propionate Glucuronide -> D-glucuronate + p-hydroxyphenylpropionic acid  (cytosol)
   Genes: 1068621.3.3628_56.peg

130. Phenacetin Glucuronide beta-glucuronidase (PHTN_GLC_GLCAASE)
   H2O + Phenacetin Glucuronide -> N-Hydroxylated Phenacetin + D-glucuronate  (cytosol)
   Genes: 1068621.3.3628_56.peg

131. Probenecid Acyl Beta-D-Glucuronide beta-glucuronidase (PROB_GLC_GLCAASE)
   H2O + Probenecid Acyl Beta-D-Glucuronide -> D-glucuronate + H+ + Probenecid  (cytosol)
   Genes: 1068621.3.3628_56.peg

132. Prontosil Glucuronide beta-glucuronidase (PRONT_GLC_GLCAASE)
   H2O + Prontosil Glucuronide -> D-glucuronate + Prontosil  (cytosol)
   Genes: 1068621.3.3628_56.peg

133. Propranolol Glucuronide beta-glucuronidase (PROPL_GLC_GLCAASE)
   H2O + Propranolol Glucuronide -> D-glucuronate + Propranolol  (cytosol)
   Genes: 1068621.3.3628_56.peg

134. Paroxetine Mii Glucuronide beta-glucuronidase (PRX_MII_GLC_GLCAASE)
   H2O + Paroxetine Mii Glucuronide -> D-glucuronate + H+ + Paroxetine Mii  (cytosol)
   Genes: 1068621.3.3628_56.peg

135. Paroxetine Mi Glucuronide beta-glucuronidase (PRX_MI_GLC_GLCAASE)
   H2O + Paroxetine Mi Glucuronide -> D-glucuronate + H+ + Paroxetine Mi  (cytosol)
   Genes: 1068621.3.3628_56.peg

136. pitavastatin-glucuronide beta-glucuronidase (PTVSTGLUC_GLCAASE)
   2 H2O + pitavastatin-glucuronide -> 2 D-glucuronate + 2 H+ + pitavastatin  (cytosol)
   Genes: 1068621.3.3628_56.peg

137. pravastatin glucuronide beta-glucuronidase (PVSGLUC_GLCAASE)
   H2O + pravastatin glucuronide -> D-glucuronate + pravastatin  (cytosol)
   Genes: 1068621.3.3628_56.peg

138. Lactam N-Glucuronide Of R406 beta-glucuronidase (R406_GLC_GLCAASE)
   H2O + Lactam N-Glucuronide Of R406 -> D-glucuronate + H+ + R406  (cytosol)
   Genes: 1068621.3.3628_56.peg

139. Glucuronide R529 beta-glucuronidase (R529_GLC_GLCAASE)
   H2O + Glucuronide R529 -> D-glucuronate + H+ + R529  (cytosol)
   Genes: 1068621.3.3628_56.peg

140. Regorafenib-glucuronide beta-glucuronidase (REGFNB_GLC_GLCAASE)
   H2O + regorafenib-N-ß-glucuronide -> D-glucuronate + H+ + Regorafenib  (cytosol)
   Genes: 1068621.3.3628_56.peg

141. Repaglinide Acyl-Beta-D-Glucuronide beta-glucuronidase (REP_GLC_GLCAASE)
   H2O + Repaglinide Acyl-Beta-D-Glucuronide -> D-glucuronate + H+ + Repaglinide  (cytosol)
   Genes: 1068621.3.3628_56.peg

142. SKF 104557 Carbamyl Glucuronide beta-glucuronidase (RPN_104557_CB_GLC_GLCAASE)
   H2O + SKF 104557 Carbamyl Glucuronide -> CO2 + D-glucuronate + H+ + SKF 104557 (N-Despropyl Ropinirole)  (cytosol)
   Genes: 1068621.3.3628_56.peg

143. SKF 96990 Glucuronide beta-glucuronidase (RPN_96990_GLC_GLCAASE)
   H2O + SKF 96990 Glucuronide -> D-glucuronate + SKF 96990  (cytosol)
   Genes: 1068621.3.3628_56.peg

144. SKF 89124 Glucuronide beta-glucuronidase (RPN_OH_GLC_GLCAASE)
   H2O + SKF 89124 Glucuronide -> D-glucuronate + Hydroxy Ropinirole  (cytosol)
   Genes: 1068621.3.3628_56.peg

145. rosuvastatin-glucuronide beta-glucuronidase (RSVGLUC_GLCAASE)
   2 H2O + rosuvastatin-glucuronide -> 2 D-glucuronate + 2 H+ + rosuvastatin  (cytosol)
   Genes: 1068621.3.3628_56.peg

146. R-6-Hydroxywarfarin Glucuronate beta-glucuronidase (R_6OH_WARF_GLC_GLCAASE)
   R-6-Hydroxywarfarin Glucuronate + H2O -> R-6-Hydroxywarfarin + D-glucuronate + 2 H+  (cytosol)
   Genes: 1068621.3.3628_56.peg

147. R-7-Hydroxy Warfarin Glucuronate beta-glucuronidase (R_7OH_WARF_GLC_GLCAASE)
   R-7-Hydroxy Warfarin Glucuronate + H2O -> R-7-Hydroxywarfarin + D-glucuronate + 2 H+  (cytosol)
   Genes: 1068621.3.3628_56.peg

148. R-8-Hydroxywarfarin Glucuronate beta-glucuronidase (R_8OH_WARF_GLC_GLCAASE)
   R-8-Hydroxywarfarin Glucuronate + H2O -> R-8-Hydroxywarfarin + D-glucuronate + 2 H+  (cytosol)
   Genes: 1068621.3.3628_56.peg

149. SCH 488128 beta-glucuronidase (SCH_488128_GLCAASE)
   H2O + SCH 488128 -> Ezetimibe + D-glucuronate  (cytosol)
   Genes: 1068621.3.3628_56.peg

150. SCH 57871 Glucuronide beta-glucuronidase (SCH_57871_GLC_GLCAASE)
   H2O + SCH 57871 Glucuronide -> D-glucuronate + SCH 57871  (cytosol)
   Genes: 1068621.3.3628_56.peg

151. Selenate reductase (2-demethylmenaquinone), periplasmatic (SELRdmqpp)
   2-Demethylmenaquinol 8 [cytosol] + selenate [periplasm] -> 2-Demethylmenaquinone 8 [cytosol] + H2O [periplasm] + selenite [periplasm]

152. Selenate reductase (Menaquinol), periplasmatic (SELRmqpp)
   Menaquinol 8 [cytosol] + selenate [periplasm] -> H2O [periplasm] + Menaquinone 8 [cytosol] + selenite [periplasm]

153. Nw 1689 Acyl Glucuronide beta-glucuronidase (SFND_1689_GLC_GLCAASE)
   H2O + Nw 1689 Acyl Glucuronide -> D-glucuronate + H+ + Nw 1689 (N-Dealkylated Safinamide)  (cytosol)
   Genes: 1068621.3.3628_56.peg

154. Sulfathiazole Glucuronide beta-glucuronidase (SFTZ_GLC_GLCAASE)
   H2O + Sulfathiazole Glucuronide -> D-glucuronate + Sulfathiazole  (cytosol)
   Genes: 1068621.3.3628_56.peg

155. simvastatin-acyl-glucuronide beta-glucuronidase (SIMVGLUC_GLCAASE)
   H2O + simvastatin-acyl-glucuronide -> D-glucuronate + H+ + simvastatin dihydroxy acid form  (cytosol)
   Genes: 1068621.3.3628_56.peg

156. 2-Sulfamoylacetylphenol Glucuronide beta-glucuronidase (SMAP_GLC_GLCAASE)
   H2O + 2-Sulfamoylacetylphenol Glucuronide -> D-glucuronate + H+ + 2-Sulfamoylacetylphenol  (cytosol)
   Genes: 1068621.3.3628_56.peg

157. SN38 glucuronide beta-glucuronidase (SN38G_GLCAASE)
   H2O + SN38 glucuronide -> D-glucuronate + H+ + SN-38  (cytosol)
   Genes: 1068621.3.3628_56.peg

158. Sulfinpyrazone Glucuronide beta-glucuronidase (SPZ_GLC_GLCAASE)
   H2O + Sulfinpyrazone Glucuronide -> D-glucuronate + Sulfinpyrazone  (cytosol)
   Genes: 1068621.3.3628_56.peg

159. Sulfinpyrazone Sulfone Glucuronide beta-glucuronidase (SPZ_SFN_GLC_GLCAASE)
   H2O + Sulfinpyrazone Sulfone Glucuronide -> D-glucuronate + Sulfinpyrazone Sulfone  (cytosol)
   Genes: 1068621.3.3628_56.peg

160. Sitagliptin M3 (Ether Glucuronide Conjugate Of A Hydroxylated Derivative) beta-glucuronidase (STG_M3_GLCAASE)
   H2O + Sitagliptin M3 (Ether Glucuronide Conjugate Of A Hydroxylated Derivative) -> D-glucuronate + Sitagliptin  (cytosol)
   Genes: 1068621.3.3628_56.peg

161. Sitagliptin M4 (N-Carbomyl Glucuronide Conjugate) beta-glucuronidase (STG_M4_GLCAASE)
   H2O + H+ + Sitagliptin M4 (N-Carbomyl Glucuronide Conjugate) -> CO2 + D-glucuronate + Sitagliptin  (cytosol)
   Genes: 1068621.3.3628_56.peg

162. S-4-Hydroxywarfarin Glucuronate beta-glucuronidase (S_4OH_WARF_GLC_GLCAASE)
   S-4-Hydroxywarfarin Glucuronate + H2O -> S-4-Hydroxywarfarin + D-glucuronate + 2 H+  (cytosol)
   Genes: 1068621.3.3628_56.peg

163. S-6-Hydroxywarfarin Glucuronate beta-glucuronidase (S_6OH_WARF_GLC_GLCAASE)
   S-6-Hydroxywarfarin Glucuronate + H2O -> S-6-Hydroxywarfarin + D-glucuronate + 2 H+  (cytosol)
   Genes: 1068621.3.3628_56.peg

164. N-(2-Methyl-3-Chlorophenyl)-Anthranilic Acid beta-glucuronidase (TAT_GLCAASE)
   H2O + N-(2-Methyl-3-Chlorophenyl)-Anthranilic Acid -> D-glucuronate + H+ + Tolfenamic Acid  (cytosol)
   Genes: 1068621.3.3628_56.peg

165. Troglitazone Glucuronide beta-glucuronidase (TGZ_GLC_GLCAASE)
   H2O + Troglitazone Glucuronide -> D-glucuronate + Troglitazone  (cytosol)
   Genes: 1068621.3.3628_56.peg

166. NAD(P) transhydrogenase, periplasmatic (THD2pp), EC 1.6.1.1
   2 H+ [periplasm] + NADH [cytosol] + NADP+ [cytosol] -> 2 H+ [cytosol] + NAD+ [cytosol] + NADPH [cytosol]

167. N-(2-Hydroxymethyl-3-Chlorophenyl)-Anthranilic Acid beta-glucuronidase (TLF_A_M1_GLCAASE)
   H2O + N-(2-Hydroxymethyl-3-Chlorophenyl)-Anthranilic Acid -> D-glucuronate + H+ + Tolfenamic Acid 2  (cytosol)
   Genes: 1068621.3.3628_56.peg

168. N-(2-Hydroxymethyl-3-Chloro-4-Hydroxyphenyl)-Anthranilic Acid beta-glucuronidase (TLF_A_M2_GLCAASE)
   H2O + N-(2-Hydroxymethyl-3-Chloro-4-Hydroxyphenyl)-Anthranilic Acid -> D-glucuronate + H+ + Tolfenamic Acid 2A  (cytosol)
   Genes: 1068621.3.3628_56.peg

169. N-(2-Formyl-3-Chlorophenyl) Anthranilic Acid beta-glucuronidase (TLF_A_M3_GLCAASE)
   H2O + N-(2-Formyl-3-Chlorophenyl) Anthranilic Acid -> D-glucuronate + H+ + Tolfenamic Acid 3  (cytosol)
   Genes: 1068621.3.3628_56.peg

170. Tolfenamic Acid M4A beta-glucuronidase (TLF_A_M4A_GLCAASE)
   H2O + Tolfenamic Acid M4A -> D-glucuronate + H+ + Tolfenamic Acid 1A  (cytosol)
   Genes: 1068621.3.3628_56.peg

171. N-(2-Methyl-3- Chloro-4-Hydroxyphenyl)-Anthranilic Acid beta-glucuronidase (TLF_A_M4_GLCAASE)
   H2O + N-(2-Methyl-3- Chloro-4-Hydroxyphenyl)-Anthranilic Acid -> D-glucuronate + H+ + Tolfenamic Acid 1A  (cytosol)
   Genes: 1068621.3.3628_56.peg

172. Tolfenamic Acid M5A beta-glucuronidase (TLF_A_M5A_GLCAASE)
   H2O + Tolfenamic Acid M5A -> D-glucuronate + Tolfenamic Acid 1B  (cytosol)
   Genes: 1068621.3.3628_56.peg

173. Tolfenamic Acid M5B beta-glucuronidase (TLF_A_M5B_GLCAASE)
   H2O + Tolfenamic Acid M5B -> D-glucuronate + N-(2-Methyl-3-Chloro-5-Hydroxyphenyl)-Anthranilic Acid  (cytosol)
   Genes: 1068621.3.3628_56.peg

174. N-(2-Methyl-3-Chloro-5-Hydroxyphenyl)-Anthranilic Acid beta-glucuronidase (TLF_A_M5_GLCAASE)
   H2O + N-(2-Methyl-3-Chloro-5-Hydroxyphenyl)-Anthranilic Acid -> D-glucuronate + H+ + Tolfenamic Acid 1B  (cytosol)
   Genes: 1068621.3.3628_56.peg

175. N-(2-Carboxy-3-Chlorophenyl)-Anthranilic Acid beta-glucuronidase (TLF_A_M6_GLCAASE)
   H2O + N-(2-Carboxy-3-Chlorophenyl)-Anthranilic Acid -> D-glucuronate + H+ + Tolfenamic Acid 4  (cytosol)
   Genes: 1068621.3.3628_56.peg

176. N-(2-Methyl-3-Chloro-4-Metoxyphenyl)-Anthranilic Acid beta-glucuronidase (TLF_A_M9_GLCAASE)
   H2O + N-(2-Methyl-3-Chloro-4-Metoxyphenyl)-Anthranilic Acid -> D-glucuronate + H+ + Tolfenamic Acid 1X  (cytosol)
   Genes: 1068621.3.3628_56.peg

177. Telmisartan Glucuronide beta-glucuronidase (TLMS_GLC_GLCAASE)
   H2O + Telmisartan Glucuronide -> D-glucuronate + H+ + Telmisartan  (cytosol)
   Genes: 1068621.3.3628_56.peg

178. Tolcapone N-Acetyl Amino Glucuronide beta-glucuronidase (TOLCP_AC_GLC_GLCAASE)
   H2O + Tolcapone N-Acetyl Amino Glucuronide -> D-glucuronate + Tolcapone N-Acetyl Amino Metabolite  (cytosol)
   Genes: 1068621.3.3628_56.peg

179. Tolcapone Amine Glucuronide beta-glucuronidase (TOLCP_AM_GLC_GLCAASE)
   H2O + Tolcapone Amine Glucuronide -> D-glucuronate + Tolcapone Amine Derivative  (cytosol)
   Genes: 1068621.3.3628_56.peg

180. Tolcapone 3-Beta-D-Glucuronide beta-glucuronidase (TOLCP_GLC_GLCAASE)
   H2O + Tolcapone 3-Beta-D-Glucuronide -> D-glucuronate + Tolcapone  (cytosol)
   Genes: 1068621.3.3628_56.peg

181. Tempol 1-O-Glucuronide And 4-O-Glucoside beta-glucuronidase (TPNO_1GLC_4G_GLCAASE)
   H2O + Tempol 1-O-Glucuronide And 4-O-Glucoside -> D-glucuronate + H+ + Tempol 4-O-Glucoside  (cytosol)
   Genes: 1068621.3.3628_56.peg

182. Tempol 4-O-Glucuronide beta-glucuronidase (TPNO_4GLC_GLCAASE)
   H2O + Tempol 4-O-Glucuronide -> D-glucuronate + H+ + Tempol Hydroxylamine  (cytosol)
   Genes: 1068621.3.3628_56.peg

183. thiomethyl-sulphoxide-acetaminophen-glucuronide beta-glucuronidase (TSACMGLUC_GLCAASE)
   H2O + thiomethyl-sulphoxide-acetaminophen-glucuronide -> D-glucuronate + thiomethyl-sulphoxide-conjugate-acetaminophen  (cytosol)
   Genes: 1068621.3.3628_56.peg

184. Eltrombopag M3 (Glucuronide Conjugate) beta-glucuronidase (ELTR_M3_GLCAASE)
   2 S-Adenosyl-L-homocysteine + Eltrombopag M3 (Glucuronide Conjugate) + 4 H+ + 2 NADH -> 2 S-Adenosyl-L-methionine + D-glucuronate + 2 NAD+ + Sb-611855 (Intermediate Of M3)  (cytosol)
   Genes: 1068621.3.3628_56.peg

185. glucuronide-conjugate of 3-methoxy-acetaminophen beta-glucuronidase (GLC3MEACP_GLCAASE)
   S-Adenosyl-L-methionine + glucuronide-conjugate of 3-methoxy-acetaminophen + H2O -> 3-methoxy-acetaminophen + S-Adenosyl-L-homocysteine + D-glucuronate + H+  (cytosol)
   Genes: 1068621.3.3628_56.peg